A KEGG organism pathway
Organism: Laccaria bicolor (Eukaryotes > Fungi > Basidiomycetes > Agaricomycetes) (part 3 of 9)
Derived from the reference map by orthology, which does not show that the pathway is active here.

Reaction sequence 30:
Step 2: Nitrite <=> Ammonia. Ammonia + 3 NAD+ + 2 H2O <=> Nitrite + 3 NADH + 3 H+ (R00787, EC 1.7.1.4). Catalysed by nitrite reductase (NAD(P)H): LACBIDRAFT_291348. Alternatively: Ammonia + 3 NADP+ + 2 H2O <=> Nitrite + 3 NADPH + 3 H+ (R00789, EC 1.7.1.4). Catalysed by nitrite reductase (NAD(P)H): LACBIDRAFT_291348.

Reaction sequence 31:
Step 1: 3-Methyl-2-oxobutanoic acid + Acetyl-CoA <=> alpha-Isopropylmalate. alpha-Isopropylmalate + CoA <=> Acetyl-CoA + 3-Methyl-2-oxobutanoic acid + H2O (R01213, EC 2.3.3.13). Catalysed by 2-isopropylmalate synthase: LACBIDRAFT_244298.
Step 2: alpha-Isopropylmalate => (2R,3S)-3-Isopropylmalate. alpha-Isopropylmalate <=> 2-Isopropylmaleate + H2O (R03968, EC 4.2.1.33). Catalysed by 3-isopropylmalate dehydratase: LACBIDRAFT_292982. Then: (2R,3S)-3-Isopropylmalate <=> 2-Isopropylmaleate + H2O (R04001, EC 4.2.1.33). Catalysed by 3-isopropylmalate dehydratase: LACBIDRAFT_292982.
Step 3: (2R,3S)-3-Isopropylmalate <=> 4-Methyl-2-oxopentanoate. (2R,3S)-3-Isopropylmalate + NAD+ <=> (2S)-2-Isopropyl-3-oxosuccinate + NADH + H+ (R04426, EC 1.1.1.85). Catalysed by 3-isopropylmalate dehydrogenase: LACBIDRAFT_231016. Then: 4-Methyl-2-oxopentanoate + CO2 <=> (2S)-2-Isopropyl-3-oxosuccinate (R01652). Non-enzymatic.

Reaction sequence 32:
Step 1: Acetyl-CoA <=> Malonyl-CoA. ATP + Acetyl-CoA + HCO3- <=> ADP + Orthophosphate + Malonyl-CoA (R00742, EC 6.4.1.2). Catalysed by acetyl-CoA carboxylase / biotin carboxylase 1: ACC1 (LACBIDRAFT_187554).
Step 2: Malonyl-CoA <=> Malonyl-[acyl-carrier protein]. Malonyl-CoA + Acyl-carrier protein <=> CoA + Malonyl-[acyl-carrier protein] (R01626, EC 2.3.1.86). Catalysed by fatty acid synthase subunit beta, fungi type: FAS-2.
Step 3: From the substrate of step 1: Acetyl-CoA <=> Acetyl-[acyl-carrier protein]. Acetyl-CoA + Acyl-carrier protein <=> CoA + Acetyl-[acyl-carrier protein] (R01624, EC 2.3.1.86). Catalysed by fatty acid synthase subunit beta, fungi type: FAS-2.
Step 4: Acetyl-[acyl-carrier protein] + Malonyl-[acyl-carrier protein] <=> Acetoacetyl-[acp]. Reaction R04355 (FAS-2), as in step 1 of reaction sequence 1.

Reaction sequence 33:
Step 1: D-Fructose 6-phosphate <=> D-Glucosamine 6-phosphate. L-Glutamine + D-Fructose 6-phosphate <=> L-Glutamate + D-Glucosamine 6-phosphate (R00768, EC 2.6.1.16). Catalysed by glutamine---fructose-6-phosphate transaminase (isomerizing): LACBIDRAFT_291192.
Step 2: D-Glucosamine 6-phosphate <=> N-Acetyl-D-glucosamine 6-phosphate. Acetyl-CoA + D-Glucosamine 6-phosphate <=> CoA + N-Acetyl-D-glucosamine 6-phosphate (R02058, EC 2.3.1.4). Catalysed by glucosamine-phosphate N-acetyltransferase: LACBIDRAFT_154298, LACBIDRAFT_235009.
Step 3: N-Acetyl-D-glucosamine 6-phosphate <=> N-Acetyl-alpha-D-glucosamine 1-phosphate (R08193, EC 5.4.2.3). Catalysed by phosphoacetylglucosamine mutase: LACBIDRAFT_300616.
Step 4: N-Acetyl-alpha-D-glucosamine 1-phosphate <=> UDP-N-acetyl-alpha-D-glucosamine. UTP + N-Acetyl-alpha-D-glucosamine 1-phosphate <=> Diphosphate + UDP-N-acetyl-alpha-D-glucosamine (R00416, EC 2.7.7.23). Catalysed by UDP-N-acetylglucosamine/UDP-N-acetylgalactosamine diphosphorylase: LACBIDRAFT_181872.

Reaction sequence 34:
Step 1: L-Ornithine <=> L-Glutamate 5-semialdehyde. L-Ornithine + 2-Oxoglutarate <=> L-Glutamate 5-semialdehyde + L-Glutamate (R00667, EC 2.6.1.13). Catalysed by ornithine--oxo-acid transaminase: LACBIDRAFT_184382.
Step 2: L-Glutamate 5-semialdehyde <=> (S)-1-Pyrroline-5-carboxylate. L-Glutamate 5-semialdehyde <=> (S)-1-Pyrroline-5-carboxylate + H2O (R03314). Non-enzymatic.
Step 3: (S)-1-Pyrroline-5-carboxylate <=> L-Proline. L-Proline + NAD+ <=> (S)-1-Pyrroline-5-carboxylate + NADH + H+ (R01248, EC 1.5.1.2). Catalysed by pyrroline-5-carboxylate reductase: LACBIDRAFT_291005. Alternatively: L-Proline + NADP+ <=> (S)-1-Pyrroline-5-carboxylate + NADPH + H+ (R01251, EC 1.5.1.2). Catalysed by pyrroline-5-carboxylate reductase: LACBIDRAFT_291005.
Step 4: L-Proline <=> (S)-1-Pyrroline-5-carboxylate. L-Proline + Quinone <=> (S)-1-Pyrroline-5-carboxylate + Hydroquinone (R01253, EC 1.5.5.2). Catalysed by proline dehydrogenase: LACBIDRAFT_327455.

Reaction sequence 35:
Step 1: Chorismate <=> Prephenate (R01715, EC 5.4.99.5). Catalysed by chorismate mutase: LACBIDRAFT_177156.
Step 2: Prephenate <=> 3-(4-Hydroxyphenyl)pyruvate. Prephenate + NADP+ <=> 3-(4-Hydroxyphenyl)pyruvate + CO2 + NADPH + H+ (R01730, EC 1.3.1.13). Catalysed by prephenate dehydrogenase (NADP+): LACBIDRAFT_248404.
Step 3: 3-(4-Hydroxyphenyl)pyruvate <=> L-Tyrosine. L-Tyrosine + 2-Oxoglutarate <=> 3-(4-Hydroxyphenyl)pyruvate + L-Glutamate (R00734, EC 2.6.1.1, 2.6.1.5, 2.6.1.57, 2.6.1.9). Catalysed by histidinol-phosphate aminotransferase: LACBIDRAFT_191837; aromatic amino acid aminotransferase I / 2-aminoadipate transaminase: LACBIDRAFT_311755; aspartate aminotransferase, cytoplasmic: LACBIDRAFT_244612; aspartate aminotransferase, mitochondrial: LACBIDRAFT_181058.

Reaction sequence 36:
Step 1: Dimethylallyl diphosphate + Isopentenyl diphosphate <=> Geranyl diphosphate. Dimethylallyl diphosphate + Isopentenyl diphosphate <=> Diphosphate + Geranyl diphosphate (R01658, EC 2.5.1.1). Catalysed by farnesyl diphosphate synthase: LACBIDRAFT_189914, LACBIDRAFT_295812; geranylgeranyl diphosphate synthase, type III: LACBIDRAFT_256060.
Step 2: Geranyl diphosphate + Isopentenyl diphosphate <=> trans,trans-Farnesyl diphosphate. Geranyl diphosphate + Isopentenyl diphosphate <=> Diphosphate + trans,trans-Farnesyl diphosphate (R02003, EC 2.5.1.10). Catalysed by farnesyl diphosphate synthase: LACBIDRAFT_189914, LACBIDRAFT_295812; geranylgeranyl diphosphate synthase, type III: LACBIDRAFT_256060.
Step 3: trans,trans-Farnesyl diphosphate + Isopentenyl diphosphate <=> Geranylgeranyl diphosphate. trans,trans-Farnesyl diphosphate + Isopentenyl diphosphate <=> Diphosphate + Geranylgeranyl diphosphate (R02061, EC 2.5.1.29). Catalysed by geranylgeranyl diphosphate synthase, type III: LACBIDRAFT_256060.

Reaction sequence 37:
Step 1: L-Glutamate <=> L-Glutamyl 5-phosphate. ATP + L-Glutamate <=> ADP + L-Glutamyl 5-phosphate (R00239, EC 2.7.2.11). Catalysed by glutamate 5-kinase: LACBIDRAFT_315670.
Step 2: L-Glutamyl 5-phosphate <=> L-Glutamate 5-semialdehyde. L-Glutamate 5-semialdehyde + Orthophosphate + NADP+ <=> L-Glutamyl 5-phosphate + NADPH + H+ (R03313, EC 1.2.1.41). Catalysed by glutamate-5-semialdehyde dehydrogenase: LACBIDRAFT_230015.
Step 3: L-Glutamate 5-semialdehyde <=> (S)-1-Pyrroline-5-carboxylate. L-Glutamate 5-semialdehyde <=> (S)-1-Pyrroline-5-carboxylate + H2O (R03314). Non-enzymatic.
Step 4: (S)-1-Pyrroline-5-carboxylate <=> L-Proline. Reaction R01251 (LACBIDRAFT_291005), as in step 3 of reaction sequence 34.

Reaction sequence 38:
Step 1: Triacylglycerol <=> 1,2-Diacyl-sn-glycerol. Triacylglycerol + H2O <=> 1,2-Diacyl-sn-glycerol + Fatty acid (R02250, EC 3.1.1.3). Catalysed by triacylglycerol lipase: LACBIDRAFT_292453; lipase ATG15: LACBIDRAFT_143750, LACBIDRAFT_145392.
Step 2: 1,2-Diacyl-sn-glycerol <=> 1-Acylglycerol. 1,2-Diacyl-sn-glycerol + H2O <=> 1-Acylglycerol + Fatty acid (R02687, EC 3.1.1.3). Catalysed by triacylglycerol lipase: LACBIDRAFT_292453; lipase ATG15: LACBIDRAFT_143750, LACBIDRAFT_145392.
Step 3: 1-Acylglycerol <=> Glycerol. 1-Acylglycerol + H2O <=> Glycerol + Fatty acid (R01351, EC 3.1.1.23). Catalysed by acylglycerol lipase: LACBIDRAFT_294023.

Reaction sequence 39:
Step 1: alpha-D-Glucose <=> alpha-D-Glucose 6-phosphate. Reaction R01786 (LACBIDRAFT_184098, LACBIDRAFT_312018), as in step 1 of reaction sequence 8.
Step 2: alpha-D-Glucose 6-phosphate <=> D-Glucose 1-phosphate. D-Glucose 1-phosphate <=> alpha-D-Glucose 6-phosphate (R00959, EC 5.4.2.2). Catalysed by phosphoglucomutase: LACBIDRAFT_305339.
Step 3: D-Glucose 1-phosphate <=> UDP-glucose. UTP + D-Glucose 1-phosphate <=> Diphosphate + UDP-glucose (R00289, EC 2.7.7.9). Catalysed by UTP--glucose-1-phosphate uridylyltransferase: LACBIDRAFT_184494, LACBIDRAFT_296245.

Reaction sequence 40:
Step 1: Pectin <=> Pectate. Pectin + n H2O <=> n Methanol + Pectate (R02362, EC 3.1.1.11). Catalysed by pectinesterase: LACBIDRAFT_245379, LACBIDRAFT_315258, LACBIDRAFT_315313.
Step 2: Pectate <=> Digalacturonate. Pectate + H2O <=> Digalacturonate + Pectate (R02360, EC 3.2.1.15). Catalysed by polygalacturonase: LACBIDRAFT_313960.
Step 3: Digalacturonate <=> D-Galacturonate. Digalacturonate + H2O <=> 2 D-Galacturonate (R07413, EC 3.2.1.67). Catalysed by galacturan 1,4-alpha-galacturonidase: LACBIDRAFT_298629.

Reaction sequence 41:
Step 1: Phosphatidate <=> CDP-diacylglycerol. CTP + Phosphatidate <=> Diphosphate + CDP-diacylglycerol (R01799, EC 2.7.7.41). Catalysed by phosphatidate cytidylyltransferase: LACBIDRAFT_232085.
Step 2: CDP-diacylglycerol <=> Phosphatidylserine. CDP-diacylglycerol + L-Serine <=> CMP + Phosphatidylserine (R01800, EC 2.7.8.8). Catalysed by CDP-diacylglycerol---serine O-phosphatidyltransferase: PSS (LACBIDRAFT_231991).
Step 3: Phosphatidylserine <=> Phosphatidylethanolamine. Phosphatidylserine <=> Phosphatidylethanolamine + CO2 (R02055, EC 4.1.1.65). Catalysed by phosphatidylserine decarboxylase: LACBIDRAFT_192443, LACBIDRAFT_229956, LACBIDRAFT_234968.

Reaction sequence 42:
Step 1: Carbamoyl phosphate + L-Ornithine <=> L-Citrulline. Carbamoyl phosphate + L-Ornithine <=> Orthophosphate + L-Citrulline (R01398, EC 2.1.3.3). Catalysed by ornithine carbamoyltransferase: LACBIDRAFT_251532.
Step 2: L-Citrulline + L-Aspartate <=> N-(L-Arginino)succinate. ATP + L-Citrulline + L-Aspartate <=> AMP + Diphosphate + N-(L-Arginino)succinate (R01954, EC 6.3.4.5). Catalysed by argininosuccinate synthase: LACBIDRAFT_294826.
Step 3: N-(L-Arginino)succinate <=> L-Arginine + Fumarate. N-(L-Arginino)succinate <=> Fumarate + L-Arginine (R01086, EC 4.3.2.1). Catalysed by argininosuccinate lyase: LACBIDRAFT_290764.

Reaction sequence 43 (genes listed for only part of it):
Step 1: D-Glucose 1-phosphate <=> UDP-glucose. Reaction R00289 (LACBIDRAFT_184494, LACBIDRAFT_296245), as in step 3 of reaction sequence 39.
Step 2: UDP-glucose <=> Amylose. UDP-glucose + Amylose <=> UDP + Amylose (R00292, EC 2.4.1.11). Catalysed by glycogen synthase: LACBIDRAFT_189159; glycogenin: LACBIDRAFT_291682.
Step 3: From the substrate of step 1: D-Glucose 1-phosphate <=> ADP-glucose. Reaction R00948. No gene is listed for this step.
Step 4: ADP-glucose <=> Amylose. Reaction R02421. No gene is listed for this step.
Step 5: Amylose <=> Starch (R02110, EC 2.4.1.18). Catalysed by 1,4-alpha-glucan branching enzyme: LACBIDRAFT_292800.

Reaction sequence 44:
Step 1: L-Histidine <=> Hercynine. L-Histidine + 3 S-Adenosyl-L-methionine + H+ <=> Hercynine + 3 S-Adenosyl-L-homocysteine (R01169, EC 2.1.1.44). Catalysed by L-histidine Nalpha-methyltransferase / hercynylcysteine S-oxide synthase: LACBIDRAFT_188236.
Step 2: Hercynine <=> S-(Hercyn-2-yl)-L-cysteine S-oxide. Hercynine + L-Cysteine + Oxygen <=> S-(Hercyn-2-yl)-L-cysteine S-oxide + H2O (R11014, EC 1.21.3.10). Catalysed by L-histidine Nalpha-methyltransferase / hercynylcysteine S-oxide synthase: LACBIDRAFT_188236.
Step 3: S-(Hercyn-2-yl)-L-cysteine S-oxide <=> Ergothioneine. S-(Hercyn-2-yl)-L-cysteine S-oxide + Reduced acceptor <=> Ergothioneine + Pyruvate + Ammonia + Acceptor (R11023, EC 4.4.1.36). Catalysed by hercynylcysteine S-oxide lyase: LACBIDRAFT_298401.

Reaction sequence 45:
Step 1: D-Mannose <=> D-Mannose 6-phosphate. ATP + D-Mannose <=> ADP + D-Mannose 6-phosphate (R01326, EC 2.7.1.1). Catalysed by hexokinase: LACBIDRAFT_184098, LACBIDRAFT_312018.
Step 2: D-Mannose 6-phosphate <=> D-Mannose 1-phosphate (R01818, EC 5.4.2.8). Catalysed by phosphomannomutase: ALG4 (LACBIDRAFT_329533).
Step 3: D-Mannose 1-phosphate <=> GDP-mannose. GTP + D-Mannose 1-phosphate <=> Diphosphate + GDP-mannose (R00885, EC 2.7.7.13). Catalysed by mannose-1-phosphate guanylyltransferase: LACBIDRAFT_245914.

Reaction sequence 46:
Step 1: L-Arginine <=> L-Ornithine. L-Arginine + H2O <=> L-Ornithine + Urea (R00551, EC 3.5.3.1). Catalysed by arginase: LACBIDRAFT_176615.
Step 2: L-Ornithine <=> Putrescine. L-Ornithine <=> Putrescine + CO2 (R00670, EC 4.1.1.17). Catalysed by ornithine decarboxylase: LACBIDRAFT_190490.

Reaction sequence 47:
Step 1: Sphingosine <=> Sphingosine 1-phosphate. Sphingosine + ATP <=> Sphingosine 1-phosphate + ADP (R01926, EC 2.7.1.91). Catalysed by sphingosine kinase: LACBIDRAFT_306015.
Step 2: Sphingosine 1-phosphate <=> Ethanolamine phosphate. Sphingosine 1-phosphate <=> Ethanolamine phosphate + Hexadecenal (R06516, EC 4.1.2.27). Catalysed by sphinganine-1-phosphate aldolase: LACBIDRAFT_189158.

Reaction sequence 48:
Step 1: alpha-D-Galactose <=> alpha-D-Galactose 1-phosphate. ATP + alpha-D-Galactose <=> ADP + alpha-D-Galactose 1-phosphate (R01092, EC 2.7.1.6). Catalysed by galactokinase: LACBIDRAFT_251636.
Step 2: alpha-D-Galactose 1-phosphate <=> UDP-alpha-D-galactose. UDP-glucose + alpha-D-Galactose 1-phosphate <=> D-Glucose 1-phosphate + UDP-alpha-D-galactose (R00955, EC 2.7.7.12). Catalysed by UDPglucose--hexose-1-phosphate uridylyltransferase: LACBIDRAFT_247525.

Reaction sequence 49:
Step 1: Starch <=> D-Glucose 1-phosphate. Starch + Orthophosphate <=> Amylose + D-Glucose 1-phosphate (R02111, EC 2.4.1.1). Catalysed by glycogen phosphorylase: LACBIDRAFT_307719; glycogen debranching enzyme: LACBIDRAFT_302750.
Step 2: D-Glucose 1-phosphate <=> D-Glucose 6-phosphate (R08639, EC 5.4.2.2). Catalysed by phosphoglucomutase: LACBIDRAFT_305339.

Reaction sequence 50:
Step 1: Octanoyl-[acp] <=> [Glycine cleavage system H]-N6-octanoyl-L-lysine. Octanoyl-[acp] + Glycine cleavage system H <=> [Glycine cleavage system H]-N6-octanoyl-L-lysine + Acyl-carrier protein (R12428, EC 2.3.1.181). Catalysed by lipoyl(octanoyl) transferase 2: LACBIDRAFT_300933.
Step 2: [Glycine cleavage system H]-N6-octanoyl-L-lysine <=> Dihydrolipoylprotein. [Glycine cleavage system H]-N6-octanoyl-L-lysine + [Fe-S] cluster scaffold protein carrying a [4Fe-4S]2+ cluster + 2 S-Adenosyl-L-methionine + 2 Reduced [2Fe-2S] ferredoxin + 8 H+ <=> Dihydrolipoylprotein + [Fe-S] cluster scaffold protein + 2 Hydrogen sulfide + 4 Fe2+ + 2 L-Methionine + 2 5'-Deoxyadenosine + 2 Oxidized [2Fe-2S] ferredoxin (R12424, EC 2.8.1.8). Catalysed by lipoyl synthase: LACBIDRAFT_181332.

Reaction sequence 51:
Step 1: GDP-mannose <=> GDP-4-dehydro-6-deoxy-D-mannose. GDP-mannose <=> GDP-4-dehydro-6-deoxy-D-mannose + H2O (R00888, EC 4.2.1.47). Catalysed by GDPmannose 4,6-dehydratase: LACBIDRAFT_183999.
Step 2: GDP-4-dehydro-6-deoxy-D-mannose <=> GDP-L-fucose. GDP-L-fucose + NADP+ <=> GDP-4-dehydro-6-deoxy-D-mannose + NADPH + H+ (R05692, EC 1.1.1.271). Catalysed by GDP-L-fucose synthase: LACBIDRAFT_317289.

Reaction sequence 52 (genes listed for only part of it):
Step 1: Palmitoyl-CoA <=> trans-Hexadec-2-enoyl-CoA. Palmitoyl-CoA + FAD <=> trans-Hexadec-2-enoyl-CoA + FADH2 (R01279, EC 1.3.3.6, 1.3.8.7). Catalysed by acyl-CoA oxidase: LACBIDRAFT_319093; acyl-CoA dehydrogenase: LACBIDRAFT_305700.
Step 2: trans-Hexadec-2-enoyl-CoA <=> (S)-3-Hydroxyhexadecanoyl-CoA. (S)-3-Hydroxyhexadecanoyl-CoA <=> trans-Hexadec-2-enoyl-CoA + H2O (R04738, EC 4.2.1.17). Catalysed by enoyl-CoA hydratase: ECH-3 (LACBIDRAFT_234621).
Step 3: (S)-3-Hydroxyhexadecanoyl-CoA <=> 3-Oxopalmitoyl-CoA. Reaction R04737. No gene is listed for this step.
Step 4: 3-Oxopalmitoyl-CoA <=> Tetradecanoyl-CoA + Acetyl-CoA. Tetradecanoyl-CoA + Acetyl-CoA <=> CoA + 3-Oxopalmitoyl-CoA (R03991, EC 2.3.1.16). Catalysed by acetyl-CoA acyltransferase 1: THIK-1 (LACBIDRAFT_185981), THIK-2 (LACBIDRAFT_300690), THIK-4 (LACBIDRAFT_301021).
Step 5: Tetradecanoyl-CoA <=> trans-Tetradec-2-enoyl-CoA. Tetradecanoyl-CoA + FAD <=> trans-Tetradec-2-enoyl-CoA + FADH2 (R03990, EC 1.3.3.6, 1.3.8.7). Catalysed by acyl-CoA oxidase: LACBIDRAFT_319093; acyl-CoA dehydrogenase: LACBIDRAFT_305700.
Step 6: trans-Tetradec-2-enoyl-CoA <=> (S)-3-Hydroxytetradecanoyl-CoA. (S)-3-Hydroxytetradecanoyl-CoA <=> trans-Tetradec-2-enoyl-CoA + H2O (R04740, EC 4.2.1.17). Catalysed by enoyl-CoA hydratase: ECH-3.
Step 7: (S)-3-Hydroxytetradecanoyl-CoA <=> 3-Oxotetradecanoyl-CoA. Reaction R04739. No gene is listed for this step.
Step 8: 3-Oxotetradecanoyl-CoA <=> Lauroyl-CoA + Acetyl-CoA. Lauroyl-CoA + Acetyl-CoA <=> CoA + 3-Oxotetradecanoyl-CoA (R03858, EC 2.3.1.16). Catalysed by acetyl-CoA acyltransferase 1: THIK-1, THIK-2, THIK-4.
Step 9: Lauroyl-CoA <=> 2-trans-Dodecenoyl-CoA. Lauroyl-CoA + FAD <=> 2-trans-Dodecenoyl-CoA + FADH2 (R03857, EC 1.3.3.6, 1.3.8.7). Catalysed by acyl-CoA oxidase: LACBIDRAFT_319093; acyl-CoA dehydrogenase: LACBIDRAFT_305700.
Step 10: 2-trans-Dodecenoyl-CoA <=> (S)-3-Hydroxydodecanoyl-CoA. (S)-3-Hydroxydodecanoyl-CoA <=> 2-trans-Dodecenoyl-CoA + H2O (R04170, EC 4.2.1.17). Catalysed by enoyl-CoA hydratase: ECH-3.
Step 11: (S)-3-Hydroxydodecanoyl-CoA <=> 3-Oxododecanoyl-CoA. Reaction R04741. No gene is listed for this step.
Step 12: 3-Oxododecanoyl-CoA <=> Decanoyl-CoA + Acetyl-CoA. Decanoyl-CoA + Acetyl-CoA <=> CoA + 3-Oxododecanoyl-CoA (R04742, EC 2.3.1.16). Catalysed by acetyl-CoA acyltransferase 1: THIK-1, THIK-2, THIK-4.
Step 13: Decanoyl-CoA <=> trans-Dec-2-enoyl-CoA. Decanoyl-CoA + FAD <=> trans-Dec-2-enoyl-CoA + FADH2 (R04754, EC 1.3.3.6, 1.3.8.7). Catalysed by acyl-CoA oxidase: LACBIDRAFT_319093; acyl-CoA dehydrogenase: LACBIDRAFT_305700.
Step 14: trans-Dec-2-enoyl-CoA <=> (S)-Hydroxydecanoyl-CoA. (S)-Hydroxydecanoyl-CoA <=> trans-Dec-2-enoyl-CoA + H2O (R04744, EC 4.2.1.17). Catalysed by enoyl-CoA hydratase: ECH-3.
Step 15: (S)-Hydroxydecanoyl-CoA <=> 3-Oxodecanoyl-CoA. Reaction R04743. No gene is listed for this step.
Step 16: 3-Oxodecanoyl-CoA <=> Octanoyl-CoA + Acetyl-CoA. Octanoyl-CoA + Acetyl-CoA <=> CoA + 3-Oxodecanoyl-CoA (R03778, EC 2.3.1.16). Catalysed by acetyl-CoA acyltransferase 1: THIK-1, THIK-2, THIK-4.
Step 17: Octanoyl-CoA <=> trans-Oct-2-enoyl-CoA. Octanoyl-CoA + FAD <=> trans-Oct-2-enoyl-CoA + FADH2 (R03777, EC 1.3.3.6, 1.3.8.7). Catalysed by acyl-CoA oxidase: LACBIDRAFT_319093; acyl-CoA dehydrogenase: LACBIDRAFT_305700.
Step 18: trans-Oct-2-enoyl-CoA <=> (S)-3-Hydroxyoctanoyl-CoA. (S)-3-Hydroxyoctanoyl-CoA <=> trans-Oct-2-enoyl-CoA + H2O (R04746, EC 4.2.1.17). Catalysed by enoyl-CoA hydratase: ECH-3.
Step 19: (S)-3-Hydroxyoctanoyl-CoA <=> 3-Oxooctanoyl-CoA. Reaction R04745. No gene is listed for this step.
Step 20: 3-Oxooctanoyl-CoA <=> Hexanoyl-CoA + Acetyl-CoA. Hexanoyl-CoA + Acetyl-CoA <=> CoA + 3-Oxooctanoyl-CoA (R04747, EC 2.3.1.16). Catalysed by acetyl-CoA acyltransferase 1: THIK-1, THIK-2, THIK-4.
Step 21: Hexanoyl-CoA <=> trans-Hex-2-enoyl-CoA. Hexanoyl-CoA + FAD <=> trans-Hex-2-enoyl-CoA + FADH2 (R04751, EC 1.3.3.6, 1.3.8.5, 1.3.8.7). Catalysed by acyl-CoA oxidase: LACBIDRAFT_319093; acyl-CoA dehydrogenase: LACBIDRAFT_305700; short-chain 2-methylacyl-CoA dehydrogenase: LACBIDRAFT_191220.
Step 22: trans-Hex-2-enoyl-CoA <=> (S)-Hydroxyhexanoyl-CoA. (S)-Hydroxyhexanoyl-CoA <=> trans-Hex-2-enoyl-CoA + H2O (R04749, EC 4.2.1.17). Catalysed by enoyl-CoA hydratase: ECH-3.
Step 23: (S)-Hydroxyhexanoyl-CoA <=> 3-Oxohexanoyl-CoA. Reaction R04748. No gene is listed for this step.
Step 24: 3-Oxohexanoyl-CoA <=> Butanoyl-CoA + Acetyl-CoA. Acetyl-CoA + Butanoyl-CoA <=> CoA + 3-Oxohexanoyl-CoA (R01177, EC 2.3.1.16, 2.3.1.9). Catalysed by acetyl-CoA C-acetyltransferase: THIK-5 (LACBIDRAFT_311721); acetyl-CoA acyltransferase 1: THIK-1, THIK-2, THIK-4.
Step 25: Butanoyl-CoA <=> Crotonoyl-CoA. Butanoyl-CoA + FAD <=> FADH2 + Crotonoyl-CoA (R01175, EC 1.3.3.6, 1.3.8.7). Catalysed by acyl-CoA oxidase: LACBIDRAFT_319093; acyl-CoA dehydrogenase: LACBIDRAFT_305700; short-chain 2-methylacyl-CoA dehydrogenase: LACBIDRAFT_191220.
Step 26: Crotonoyl-CoA <=> (S)-3-Hydroxybutanoyl-CoA. (S)-3-Hydroxybutanoyl-CoA <=> Crotonoyl-CoA + H2O (R03026, EC 4.2.1.17). Catalysed by enoyl-CoA hydratase: ECH-3.
Step 27: (S)-3-Hydroxybutanoyl-CoA <=> Acetoacetyl-CoA. Reaction R01975. No gene is listed for this step.
Step 28: Acetoacetyl-CoA <=> Acetyl-CoA. 2 Acetyl-CoA <=> CoA + Acetoacetyl-CoA (R00238, EC 2.3.1.16, 2.3.1.9). Catalysed by acetyl-CoA C-acetyltransferase: THIK-5; acetyl-CoA acyltransferase 1: THIK-1, THIK-2, THIK-4.

Reaction sequence 53 (genes listed for only part of it):
Step 1: trans,trans-Farnesyl diphosphate <=> Presqualene diphosphate. Reaction R00702. No gene is listed for this step.
Step 2: Presqualene diphosphate <=> Squalene. Reaction R02872. No gene is listed for this step.
Step 3: Squalene <=> (S)-2,3-Epoxysqualene. Squalene + Oxygen + [Reduced NADPH---hemoprotein reductase] <=> (S)-2,3-Epoxysqualene + [Oxidized NADPH---hemoprotein reductase] + H2O (R02874, EC 1.14.14.17). Catalysed by squalene monooxygenase: LACBIDRAFT_190855.
Step 4: (S)-2,3-Epoxysqualene <=> Lanosterol (R03199, EC 5.4.99.7). Catalysed by lanosterol synthase: LACBIDRAFT_185468.
Step 5: Lanosterol <=> 4,4-Dimethyl-5alpha-cholesta-8,14,24-trien-3beta-ol. Lanosterol + 3 [Reduced NADPH---hemoprotein reductase] + 3 Oxygen <=> 4,4-Dimethyl-5alpha-cholesta-8,14,24-trien-3beta-ol + Formate + 3 [Oxidized NADPH---hemoprotein reductase] + 4 H2O (R05640, EC 1.14.14.154). Catalysed by sterol 14alpha-demethylase: LACBIDRAFT_234769.
Step 6: 4,4-Dimethyl-5alpha-cholesta-8,14,24-trien-3beta-ol <=> 14-Demethyllanosterol. 14-Demethyllanosterol + NADP+ <=> 4,4-Dimethyl-5alpha-cholesta-8,14,24-trien-3beta-ol + NADPH + H+ (R05639, EC 1.3.1.70). Catalysed by Delta14-sterol reductase: LACBIDRAFT_295646.
Step 7: 14-Demethyllanosterol <=> 4alpha-Methylzymosterol-4-carboxylate. 14-Demethyllanosterol + 6 Ferrocytochrome b5 + 3 Oxygen + 6 H+ <=> 4alpha-Methylzymosterol-4-carboxylate + 6 Ferricytochrome b5 + 4 H2O (R07509, EC 1.14.18.9). Catalysed by methylsterol monooxygenase: ERG25p-2 (LACBIDRAFT_182669).
Step 8: 4alpha-Methylzymosterol-4-carboxylate <=> 3-Keto-4-methylzymosterol. 4alpha-Methylzymosterol-4-carboxylate + NADP+ <=> 3-Keto-4-methylzymosterol + NADPH + H+ + CO2 (R07494, EC 1.1.1.170). Catalysed by sterol-4alpha-carboxylate 3-dehydrogenase (decarboxylating): LACBIDRAFT_188460.
Step 9: 3-Keto-4-methylzymosterol <=> 4alpha-Methylzymosterol. 3-Keto-4-methylzymosterol + NADPH + H+ <=> 4alpha-Methylzymosterol + NADP+ (R07495, EC 1.1.1.270). Catalysed by 3-keto steroid reductase: LACBIDRAFT_303734.
Step 10: 4alpha-Methylzymosterol <=> 4alpha-Carboxy-5alpha-cholesta-8,24-dien-3beta-ol. 4alpha-Methylzymosterol + 6 Ferrocytochrome b5 + 3 Oxygen + 6 H+ <=> 4alpha-Carboxy-5alpha-cholesta-8,24-dien-3beta-ol + 6 Ferricytochrome b5 + 4 H2O (R12403, EC 1.14.18.9). Catalysed by methylsterol monooxygenase: ERG25p-2.
Step 11: 4alpha-Carboxy-5alpha-cholesta-8,24-dien-3beta-ol <=> Zymosterone. 4alpha-Carboxy-5alpha-cholesta-8,24-dien-3beta-ol + NADP+ <=> Zymosterone + NADPH + H+ + CO2 (R12404, EC 1.1.1.170). Catalysed by sterol-4alpha-carboxylate 3-dehydrogenase (decarboxylating): LACBIDRAFT_188460.
Step 12: Zymosterone <=> Zymosterol. Zymosterone + NADPH + H+ <=> Zymosterol + NADP+ (R12405, EC 1.1.1.270). Catalysed by 3-keto steroid reductase: LACBIDRAFT_303734.
Step 13: Zymosterol <=> Fecosterol. S-Adenosyl-L-methionine + Zymosterol <=> S-Adenosyl-L-homocysteine + Fecosterol (R04427, EC 2.1.1.41). Catalysed by sterol 24-C-methyltransferase: erg6 (LACBIDRAFT_184995).
Step 14: Fecosterol <=> Episterol (R07497). Catalysed by C-8 sterol isomerase: LACBIDRAFT_294931.
Step 15: Episterol <=> 5-Dehydroepisterol. Episterol + 2 Ferrocytochrome b5 + Oxygen + 2 H+ <=> 5-Dehydroepisterol + 2 Ferricytochrome b5 + 2 H2O (R07491, EC 1.14.19.20). Catalysed by Delta7-sterol 5-desaturase: ERG3 (LACBIDRAFT_190564).
Step 16: 5-Dehydroepisterol <=> Ergosta-5,7,22,24(28)-tetraen-3beta-ol. 5-Dehydroepisterol + NADPH + H+ + Oxygen <=> Ergosta-5,7,22,24(28)-tetraen-3beta-ol + NADP+ + 2 H2O (R07506, EC 1.14.19.41). Catalysed by sterol 22-desaturase: ERG5 (LACBIDRAFT_187166).
Step 17: Ergosta-5,7,22,24(28)-tetraen-3beta-ol <=> Ergosterol. Ergosterol + NADP+ <=> Ergosta-5,7,22,24(28)-tetraen-3beta-ol + NADPH + H+ (R05641, EC 1.3.1.71). Catalysed by Delta24(24(1))-sterol reductase: LACBIDRAFT_171141.
Step 18: Ergosterol <=> Vitamin D2. Ergosterol + hn <=> Vitamin D2 (R03677). Non-enzymatic.

Reaction sequence 54 (genes listed for only part of it):
Step 1: Dolichyl phosphate <=> N-Acetyl-D-glucosaminyldiphosphodolichol. UDP-N-acetyl-alpha-D-glucosamine + Dolichyl phosphate <=> UMP + N-Acetyl-D-glucosaminyldiphosphodolichol (R05969, EC 2.7.8.15). Catalysed by UDP-N-acetylglucosamine--dolichyl-phosphate N-acetylglucosaminephosphotransferase: ALG7 (LACBIDRAFT_309240).
Step 2: N-Acetyl-D-glucosaminyldiphosphodolichol <=> N,N'-Chitobiosyldiphosphodolichol. UDP-N-acetyl-D-glucosamine + N-Acetyl-D-glucosaminyldiphosphodolichol <=> UDP + N,N'-Chitobiosyldiphosphodolichol (R05970, EC 2.4.1.141). Catalysed by beta-1,4-N-acetylglucosaminyltransferase: LACBIDRAFT_247298.
Step 3: N,N'-Chitobiosyldiphosphodolichol <=> (GlcNAc)2 (Man)1 (PP-Dol)1. GDP-D-mannose + N,N'-Chitobiosyldiphosphodolichol <=> GDP + G00003 (R05972, EC 2.4.1.142). Catalysed by beta-1,4-mannosyltransferase: ALG1 (LACBIDRAFT_300879).
Step 4: (GlcNAc)2 (Man)1 (PP-Dol)1 <=> (GlcNAc)2 (Man)2 (PP-Dol)1. GDP-D-mannose + G00003 <=> GDP + G00004 (R05973, EC 2.4.1.132). Catalysed by alpha-1,3/alpha-1,6-mannosyltransferase: ALG2 (LACBIDRAFT_247825).
Step 5: (GlcNAc)2 (Man)2 (PP-Dol)1 <=> (GlcNAc)2 (Man)3 (PP-Dol)1. GDP-D-mannose + G00004 <=> GDP + G00005 (R06238, EC 2.4.1.257). Catalysed by alpha-1,3/alpha-1,6-mannosyltransferase: ALG2.
Step 6: (GlcNAc)2 (Man)3 (PP-Dol)1 <=> (GlcNAc)2 (Man)4 (PP-Dol)1. G00005 + GDP-D-mannose <=> G10526 + GDP (R06127, EC 2.4.1.131). Catalysed by alpha-1,2-mannosyltransferase: ALG11 (LACBIDRAFT_399402).
Step 7: (GlcNAc)2 (Man)4 (PP-Dol)1 <=> (GlcNAc)2 (Man)5 (PP-Dol)1. G10526 + GDP-D-mannose <=> G00006 + GDP (R06128, EC 2.4.1.131). Catalysed by alpha-1,2-mannosyltransferase: ALG11.
Step 8: (GlcNAc)2 (Man)5 (PP-Dol)1 <=> (GlcNAc)2 (Man)6 (PP-Dol)1. Dolichyl phosphate D-mannose + G00006 <=> Dolichyl phosphate + G10595 (R06258, EC 2.4.1.258). Catalysed by alpha-1,3-mannosyltransferase: ALG3 (LACBIDRAFT_247511).
Step 9: (GlcNAc)2 (Man)6 (PP-Dol)1 <=> (GlcNAc)2 (Man)7 (PP-Dol)1. Reaction R06259. No gene is listed for this step.
Step 10: (GlcNAc)2 (Man)7 (PP-Dol)1 <=> (GlcNAc)2 (Man)8 (PP-Dol)1. Dolichyl phosphate D-mannose + G10596 <=> Dolichyl phosphate + G10597 (R06260, EC 2.4.1.260). Catalysed by alpha-1,6-mannosyltransferase: ALG12 (LACBIDRAFT_302539).
Step 11: (GlcNAc)2 (Man)8 (PP-Dol)1 <=> (GlcNAc)2 (Man)9 (PP-Dol)1. Reaction R06261. No gene is listed for this step.
Step 12: From the substrate of step 1: Dolichyl phosphate <=> Dolichyl beta-D-glucosyl phosphate. UDP-glucose + Dolichyl phosphate <=> UDP + Dolichyl beta-D-glucosyl phosphate (R01005, EC 2.4.1.117). Catalysed by dolichyl-phosphate beta-glucosyltransferase: LACBIDRAFT_187907.
Step 13: Dolichyl beta-D-glucosyl phosphate + (GlcNAc)2 (Man)9 (PP-Dol)1 <=> (Glc)1 (GlcNAc)2 (Man)9 (PP-Dol)1. Dolichyl D-glucosyl phosphate + G00007 <=> Dolichyl phosphate + G10598 (R06262, EC 2.4.1.267). Catalysed by alpha-1,3-glucosyltransferase: ALG6 (LACBIDRAFT_399393).
Step 14: (Glc)1 (GlcNAc)2 (Man)9 (PP-Dol)1 <=> (Glc)2 (GlcNAc)2 (Man)9 (PP-Dol)1. Dolichyl D-glucosyl phosphate + G10598 <=> Dolichyl phosphate + G10599 (R06263, EC 2.4.1.265). Catalysed by alpha-1,3-glucosyltransferase: ALG8 (LACBIDRAFT_311682).
Step 15: (Glc)2 (GlcNAc)2 (Man)9 (PP-Dol)1 <=> (Glc)3 (GlcNAc)2 (Man)9 (PP-Dol)1. Dolichyl D-glucosyl phosphate + G10599 <=> Dolichyl phosphate + G00008 (R06264, EC 2.4.1.256). Catalysed by alpha-1,2-glucosyltransferase: ALG10 (LACBIDRAFT_399396).

Reaction sequence 55:
Step 1: GTP <=> Formamidopyrimidine nucleoside triphosphate. GTP + H2O <=> Formamidopyrimidine nucleoside triphosphate (R00428, EC 3.5.4.16). Catalysed by GTP cyclohydrolase IA: LACBIDRAFT_171534.
Step 2: Formamidopyrimidine nucleoside triphosphate <=> 2,5-Diaminopyrimidine nucleoside triphosphate. Formamidopyrimidine nucleoside triphosphate + H2O <=> 2,5-Diaminopyrimidine nucleoside triphosphate + Formate (R05046, EC 3.5.4.16). Catalysed by GTP cyclohydrolase IA: LACBIDRAFT_171534.
Step 3: 2,5-Diaminopyrimidine nucleoside triphosphate <=> 2,5-Diamino-6-(5'-triphosphoryl-3',4'-trihydroxy-2'-oxopentyl)-amino-4-oxopyrimidine (R05048, EC 3.5.4.16). Catalysed by GTP cyclohydrolase IA: LACBIDRAFT_171534.

This pathway is Metabolic pathways - Laccaria bicolor.
KEGG pathway lbc01100
